Andres (Talon-Jost/SynCom): tRNA charging
Organism: an organism or community that the file does not name
20 reactions and 23 genes.

- ATP + L-Tyrosine + tRNA(Tyr) <-> PPi + H+ + AMP + L-Tyrosyl-tRNA(Tyr) in the cytosol. L-Tyrosine:tRNA(Tyr) ligase (AMP-forming) (EC 6.1.1.1), encoded by gnl_DSMZ_unitig_0_quiver_consensus_6355439_6354249.
- ATP + L-Alanine + tRNA(Ala) <-> PPi + H+ + AMP + L-Alanyl-tRNA in the cytosol. L-Alanine:tRNA(Ala) ligase (AMP-forming) (EC 6.1.1.7), encoded by gnl_DSMZ_unitig_0_quiver_consensus_5171608_5168987.
- ATP + L-Arginine + tRNA(Arg) <-> PPi + H+ + AMP + L-Arginyl-tRNA in the cytosol. L-Arginine:tRNA(Arg) ligase (AMP-forming) (EC 6.1.1.19), encoded by gnl_DSMZ_unitig_0_quiver_consensus_517652_516000.
- ATP + L-Asparagine + tRNA(Asn) <-> PPi + H+ + AMP + Asn-tRNA(Asn) in the cytosol. L-Asparagine:tRNA(Asn) ligase (AMP-forming) (EC 6.1.1.22), no gene assigned.
- ATP + L-Cysteine + tRNA(Cys) <-> PPi + H+ + AMP + L-Cysteinyl-tRNA(Cys) in the cytosol. L-Cysteine:tRNA(Cys) ligase (AMP-forming) (EC 6.1.1.16), encoded by gnl_DSMZ_unitig_0_quiver_consensus_4541508_4540138.
- ATP + L-Glutamine + tRNA(Gln) <-> PPi + H+ + AMP + Gln-tRNA(Gln) in the cytosol. L-Glutamine:tRNA(Gln) ligase (AMP-forming) (EC 6.1.1.18), encoded by gnl_DSMZ_unitig_0_quiver_consensus_4543191_4541530.
- ATP + Glycine + tRNA(Gly) -> PPi + H+ + AMP + Glycyl-tRNA(Gly) in the cytosol. Glycine:tRNA(Gly) ligase (AMP-forming) (EC 6.1.1.14), encoded by gnl_DSMZ_unitig_0_quiver_consensus_35718_33742 and gnl_DSMZ_unitig_0_quiver_consensus_36647_35766.
- ATP + L-Histidine + tRNA(His) <-> PPi + H+ + AMP + L-Histidyl-tRNA(His) in the cytosol. L-Histidine:tRNA(His) ligase (AMP-forming) (EC 6.1.1.21), encoded by gnl_DSMZ_unitig_0_quiver_consensus_5726831_5725554.
- ATP + L-Isoleucine + tRNA(Ile) -> PPi + H+ + AMP + L-Isoleucyl-tRNA(Ile) in the cytosol. L-Isoleucine:tRNA(Ile) ligase (AMP-forming) (EC 6.1.1.5), encoded by gnl_DSMZ_unitig_0_quiver_consensus_1190651_1187790 or gnl_DSMZ_unitig_0_quiver_consensus_6073893_6071065.
- ATP + L-Leucine + tRNA(Leu) <-> PPi + H+ + AMP + L-Leucyl-tRNA in the cytosol. L-Leucine:tRNA(Leu) ligase (AMP-forming) (EC 6.1.1.4), encoded by gnl_DSMZ_unitig_0_quiver_consensus_6201699_6204296 and gnl_DSMZ_unitig_0_quiver_consensus_6201699_6204302.
- ATP + L-Methionine + tRNA(Met) <-> PPi + H+ + AMP + L-Methionyl-tRNA in the cytosol. L-Methionine:tRNAMet ligase (AMP-forming) (EC 6.1.1.10), encoded by gnl_DSMZ_unitig_0_quiver_consensus_5607767_5609803.
- ATP + L-Phenylalanine + tRNA(Phe) <-> PPi + H+ + AMP + L-Phenylalanyl-tRNA(Phe) in the cytosol. L-Phenylalanine:tRNA(Ala) ligase (AMP-forming) (EC 6.1.1.20), encoded by gnl_DSMZ_unitig_0_quiver_consensus_2255685_2256698 and gnl_DSMZ_unitig_0_quiver_consensus_2256737_2259109.
- ATP + L-Proline + tRNA(Pro) <-> PPi + 2 H+ + AMP + L-Prolyl-tRNA(Pro) in the cytosol. L-Proline:tRNA(Pro) ligase (AMP-forming) (EC 6.1.1.15), encoded by gnl_DSMZ_unitig_0_quiver_consensus_1448642_1446936.
- ATP + L-Serine + tRNA(Ser) <-> PPi + 2 H+ + AMP + L-Seryl-tRNA(Ser) in the cytosol. L-Serine:tRNA(Ser) ligase (AMP-forming) (EC 6.1.1.11), encoded by gnl_DSMZ_unitig_0_quiver_consensus_4500519_4499245.
- ATP + L-Threonine + tRNA(Thr) <-> PPi + 2 H+ + AMP + L-Threonyl-tRNA(Thr) in the cytosol. L-Threonine:tRNA(Thr) ligase (AMP-forming) (EC 6.1.1.3), encoded by gnl_DSMZ_unitig_0_quiver_consensus_2252460_2254379.
- ATP + L-Tryptophan + tRNA(Trp) -> PPi + H+ + AMP + L-Tryptophanyl-tRNA(Trp) in the cytosol. L-Tryptophan -tRNA(Trp) ligase (AMP-forming) (EC 6.1.1.2), encoded by gnl_DSMZ_unitig_0_quiver_consensus_5856974_5855670.
- ATP + L-Valine + tRNA(Val) <-> PPi + H+ + AMP + L-Valyl-tRNA(Val) in the cytosol. L-Valine:tRNAVal ligase (AMP-forming) (EC 6.1.1.9), encoded by gnl_DSMZ_unitig_0_quiver_consensus_1190651_1187790 or gnl_DSMZ_unitig_0_quiver_consensus_2389435_2391870 or gnl_DSMZ_unitig_0_quiver_consensus_6073893_6071065.
- ATP + L-Aspartate + tRNA(Asp) <-> PPi + H+ + AMP + L-Aspartyl-tRNA(Asp) in the cytosol. L-Aspartate:tRNA(Asp) ligase (AMP-forming) (EC 6.1.1.23), encoded by gnl_DSMZ_unitig_0_quiver_consensus_5527641_5525869.
- ATP + L-Glutamate + tRNA-Glu -> PPi + H+ + AMP + L-Glutamyl-tRNA-Glu in the cytosol. L-Glutamate:tRNA(Glu) ligase (AMP-forming) (EC 6.1.1.17), encoded by gnl_DSMZ_unitig_0_quiver_consensus_2197714_2199156.
- ATP + L-Lysine + tRNA(Lys) <-> PPi + H+ + AMP + L-Lysine-tRNA (Lys) in the cytosol. Lysyl-tRNA synthetase (EC 6.1.1.6), encoded by gnl_DSMZ_unitig_0_quiver_consensus_1284188_1285672.

Genes: gnl_DSMZ_unitig_0_quiver_consensus_6355439_6354249, gnl_DSMZ_unitig_0_quiver_consensus_5171608_5168987, gnl_DSMZ_unitig_0_quiver_consensus_517652_516000, gnl_DSMZ_unitig_0_quiver_consensus_4541508_4540138, gnl_DSMZ_unitig_0_quiver_consensus_4543191_4541530, gnl_DSMZ_unitig_0_quiver_consensus_35718_33742, gnl_DSMZ_unitig_0_quiver_consensus_36647_35766, gnl_DSMZ_unitig_0_quiver_consensus_5726831_5725554, gnl_DSMZ_unitig_0_quiver_consensus_1190651_1187790, gnl_DSMZ_unitig_0_quiver_consensus_6073893_6071065, gnl_DSMZ_unitig_0_quiver_consensus_6201699_6204296, gnl_DSMZ_unitig_0_quiver_consensus_6201699_6204302, gnl_DSMZ_unitig_0_quiver_consensus_5607767_5609803, gnl_DSMZ_unitig_0_quiver_consensus_2255685_2256698, gnl_DSMZ_unitig_0_quiver_consensus_2256737_2259109, gnl_DSMZ_unitig_0_quiver_consensus_1448642_1446936, gnl_DSMZ_unitig_0_quiver_consensus_4500519_4499245, gnl_DSMZ_unitig_0_quiver_consensus_2252460_2254379, gnl_DSMZ_unitig_0_quiver_consensus_5856974_5855670, gnl_DSMZ_unitig_0_quiver_consensus_2389435_2391870, gnl_DSMZ_unitig_0_quiver_consensus_5527641_5525869, gnl_DSMZ_unitig_0_quiver_consensus_2197714_2199156, gnl_DSMZ_unitig_0_quiver_consensus_1284188_1285672